Arginine and proline metabolism in an organism or community that the file does not name
Subsystem of iCTH665 (maranasgroup/iCTH669), a genome-scale metabolic model of an organism or community that the file does not name. It holds 24 reactions and 26 genes.
The model file names no subsystems; reactions are grouped by the subsystem or pathway that their identifiers have in BiGG, VMH, KEGG or MetaCyc, so a group may be only a fragment of its pathway.

reaction | equation | compartment | EC | gene rule | PMID
Acetylornithine transaminase | N Acetylornithine c + 2 Oxoglutarate c ⇌ 2 Acetamido 5 oxopentanoate c + L Glutamate c | cytosol | 2.6.1.11 | GenBank_acetylornithine_and_succinylornithine_aminotransferase_Clo1313_2558 | -
N-acetyl-g-glutamyl-phosphate reductase | 2 Acetamido 5 oxopentanoate c + NADP_c + Phosphate_c ⇌ n acetylglutamyl phosphate c + H plus c + NADPH_c | cytosol | 1.2.1.38 | GenBank_N__acetyl__gamma__glutamyl__phosphate_reductase_Clo1313_2555 | -
Proline oxidase (NAD) | 1 Pyrroline 5 carboxylate c + 2 H plus c + NADH_c → NAD_c + L Proline c | cytosol | 1.5.1.2 | GenBank_pyrroline__5__carboxylate_reductase_Clo1313_1551 | -
N4 AcetylaminobutanalNAD oxidoreductase | H2O_c + N4 Acetylaminobutanal c + NAD_c ⇌ 4 Acetamidobutanoate c + 2 H plus c + NADH_c | cytosol | 1.2.1.3 | GenBank_Aldehyde_Dehydrogenase_Clo1313_2911 | -
Pyrroline-5-carboxylate reductase | 1 Pyrroline 5 carboxylate c + 2 H plus c + NADPH_c → NADP_c + L Proline c | cytosol | 1.5.1.2 | GenBank_pyrroline__5__carboxylate_reductase_Clo1313_1551 | -
Ornithine carbamoyltransferase | Carbamoylphosphate_c + Ornithine_c ⇌ Citrulline_c + H plus c + Phosphate_c | cytosol | 2.1.3.3 | GenBank_ornithine_carbamoyltransferase_Clo1313_2561 | -
Argininosuccinate synthase | L Aspartate c + ATP_c + Citrulline_c ⇌ AMP_c + L Argininosuccinate c + H plus c + PPi_c | cytosol | 6.3.4.5 | GenBank_argininosuccinate_synthase_Clo1313_2054 | -
Argininosuccinate lyase | L Argininosuccinate c ⇌ L Arginine c + Fumarate_c | cytosol | 4.3.2.1 | GenBank_argininosuccinate_lyase_Clo1313_2055 | -
Arginine decarboxylase | L Arginine c + H plus c ⇌ Agmatine_c + CO2_c | cytosol | 4.1.1.19 | GenBank_Orn/Lys/Arg_decarboxylase_major_region_Clo1313_2592 | -
Agmatinase | Agmatine_c + H2O_c → Putrescine_c + Urea_c | cytosol | 3.5.3.11 | GenBank_agmatinase_Clo1313_1529 | -
Spermidine synthase | S Adenosylmethioninamine c + Putrescine_c → 5 Methylthioadenosine c + H plus c + Spermidine_c | cytosol | 2.5.1.16 | GenBank_spermidine_synthase_Clo1313_1530 | -
5  methylthioadenosine phosphorylase | 5 Methylthioadenosine c + Phosphate_c ⇌ methylthioribose 1 phosphate c + Adenine_c | cytosol | 2.4.2.28 | GenBank_protein_of_unknown_function_DUF152_Clo1313_1306 or GenBank_methylthioadenosine_phosphorylase_Clo1313_1606 | -
5-methylthioribose-1-phosphate isomerase | methylthioribose 1 phosphate c ⇌ methylthioribulose 1 phosphate c | cytosol | 5.3.1.23 | GenBank_translation_initiation_factor,_aIF__2BI_family_Clo1313_1607 | -
Glutamate-5-semialdehyde dehydrogenase | L Glutamyl 5 phosphate c + H plus c + NADPH_c → L Glutamate5 semialdehyde c + NADP_c + Phosphate_c | cytosol | 1.2.1.41 | GenBank_gamma__glutamyl_phosphate_reductase_Clo1313_1967 | -
L-glutamate 5-semialdehyde dehydratase (spontaneous) | L Glutamate5 semialdehyde c ⇌ 1 Pyrroline 5 carboxylate c + H2O_c + H plus c | cytosol | - | - | -
Carbamoyl-phosphate synthase (glutamine-hydrolysing) | 2 ATP_c + CO2_c + L Glutamine c + 2 H2O_c → 2 ADP_c + Carbamoylphosphate_c + L Glutamate c + 3 H plus c + Phosphate_c | cytosol | 6.3.5.5 | GenBank_carbamoyl__phosphate_synthase,_small_subunit_Clo1313_1267 or GenBank_carbamoyl__phosphate_synthase,_large_subunit_Clo1313_1268 or GenBank_carbamoyl__phosphate_synthase,_small_subunit_Clo1313_2559 or GenBank_carbamoyl__phosphate_synthase,_large_subunit_Clo1313_2560 | -
Glutamate 5-kinase | ATP_c + L Glutamate c → ADP_c + L Glutamyl 5 phosphate c | cytosol | 2.7.2.11 | GenBank_glutamate_5__kinase_Clo1313_2439 | -
N-acetylglutamate synthase | Acetyl CoA c + L Glutamate c → N Acetyl L glutamate c + CoA_c + H plus c | cytosol | 2.3.1.1 | GenBank_arginine_biosynthesis_bifunctional_protein_ArgJ_Clo1313_2150 | -
Acetylglutamate kinase | N Acetyl L glutamate c + ATP_c → n acetylglutamyl phosphate c + ADP_c | cytosol | 2.7.2.8 | GenBank_acetylglutamate_kinase_Clo1313_2556 | -
Adenosylmethionine decarboxylase | S Adenosyl L methionine c + H plus c → S Adenosylmethioninamine c + CO2_c | cytosol | 4.1.1.50 | GenBank_S__adenosylmethionine_decarboxylase_proenzyme_Clo1313_1509 | -
Aminopropylcadaverine synthase | Cadaverine_c + S Adenosylmethioninamine c → 5 Methylthioadenosine c + H plus c + N-3-aminopropyl-1,5-diaminopentane | cytosol | 2.5.1.16 | GenBank_spermidine_synthase_Clo1313_1530 | -
Ornithine Decarboxylase | H plus c + Ornithine_c → CO2_c + Putrescine_c | cytosol | 4.1.1.17 | - | -
L erythro 4 Hydroxyglutamate2 oxoglutarate aminotransferase | 4 Hydroxy L glutamate c + 2 Oxoglutarate c ⇌ 4 Hydroxy 2 oxoglutarate c + L Glutamate c | cytosol | 2.6.1.1, 2.6.1.23 | GenBank_aminotransferase_class_I_and_II_Clo1313_1467 or GenBank_aminotransferase_class_I_and_II_Clo1313_1657 | -
D-4-Hydroxy-2-oxoglutarate glyoxylate-lyase | 4 Hydroxy 2 oxoglutarate c ⇌ Glyoxalate_c + Pyruvate_c | cytosol | 4.1.1.3, 4.1.2.14, 4.1.3.16 | GenBank_Conserved_carboxylase_region_Clo1313_1523 or GenBank_sodium_ion__translocating_decarboxylase,_beta_subunit_Clo1313_1712 | -

Genes: GenBank_glutamate_5__kinase_Clo1313_2439, GenBank_arginine_biosynthesis_bifunctional_protein_ArgJ_Clo1313_2150, GenBank_Conserved_carboxylase_region_Clo1313_1523, GenBank_sodium_ion__translocating_decarboxylase,_beta_subunit_Clo1313_1712, GenBank_carbamoyl__phosphate_synthase,_small_subunit_Clo1313_1267, GenBank_carbamoyl__phosphate_synthase,_large_subunit_Clo1313_1268, GenBank_carbamoyl__phosphate_synthase,_small_subunit_Clo1313_2559, GenBank_carbamoyl__phosphate_synthase,_large_subunit_Clo1313_2560, GenBank_argininosuccinate_lyase_Clo1313_2055, GenBank_agmatinase_Clo1313_1529, GenBank_pyrroline__5__carboxylate_reductase_Clo1313_1551, GenBank_ornithine_carbamoyltransferase_Clo1313_2561, GenBank_protein_of_unknown_function_DUF152_Clo1313_1306, GenBank_methylthioadenosine_phosphorylase_Clo1313_1606, GenBank_spermidine_synthase_Clo1313_1530, GenBank_argininosuccinate_synthase_Clo1313_2054, GenBank_acetylornithine_and_succinylornithine_aminotransferase_Clo1313_2558, GenBank_acetylglutamate_kinase_Clo1313_2556, GenBank_gamma__glutamyl_phosphate_reductase_Clo1313_1967, GenBank_N__acetyl__gamma__glutamyl__phosphate_reductase_Clo1313_2555, GenBank_translation_initiation_factor,_aIF__2BI_family_Clo1313_1607, GenBank_Aldehyde_Dehydrogenase_Clo1313_2911, GenBank_aminotransferase_class_I_and_II_Clo1313_1467, GenBank_aminotransferase_class_I_and_II_Clo1313_1657, GenBank_S__adenosylmethionine_decarboxylase_proenzyme_Clo1313_1509, GenBank_Orn/Lys/Arg_decarboxylase_major_region_Clo1313_2592